One subsystem of Path2Models BMID000000141968, a genome-scale metabolic model of Rahnella aquatilis HX2: 5 reactions and 9 genes.
The model assigns no subsystems; reactions are grouped by the KEGG pathway of their KEGG reaction, so a group may be only a fragment of its pathway. Arrows are two-way because the pipeline did not curate directions.

- H2O + crotonoyl-CoA(4-) <-> (S)-3-hydroxybutanoyl-CoA(4-) in the intracellular. (S)-3-Hydroxybutanoyl-CoA hydro-lyase (EC 4.2.1.-, 4.2.1.116, 4.2.1.17, 4.2.1.55), encoded by Q7S_05775 or Q7S_11935 or Q7S_21080. KEGG R03026.
- H(+) + NADH(2-) + acetoacetyl-CoA(4-) <-> (S)-3-hydroxybutanoyl-CoA(4-) + NAD(+) in the intracellular. (S)-3-Hydroxybutanoyl-CoA:NAD+ oxidoreductase (EC 1.1.1.157, 1.1.1.211, 1.1.1.35), encoded by Q7S_05775 or Q7S_21080 or Q7S_11940. KEGG R01975.
- CoA + 2-oxoadipate(2-) + NAD(+) <-> NADH(2-) + CO(2) + glutaryl-CoA(5-) in the intracellular. 2-oxoadipate dehydrogenase complex (EC 1.2.1.52, 1.2.4.2, 1.8.1.4, 2.3.1.61), encoded by Q7S_15885. KEGG R01933.
- H(+) + 3-(indol-3-yl)pyruvate <-> CO(2) + indole-3-acetaldehyde in the intracellular. 3-(indol-3-yl)pyruvate carboxy-lyase [(2-indol-3-yl)acetaldehyde-forming] (EC 4.1.1.43, 4.1.1.74), encoded by Q7S_05405. KEGG R01974.
- 2 H(+) + 2 hydrogen peroxide + 2 superoxide + Cinnavalininate <-> 2 3-hydroxyanthranilate + 4 dioxygen in the intracellular. R02670 (EC 1.11.1.21, 1.11.1.6), encoded by Q7S_06160 or Q7S_21165 or Q7S_09240. KEGG R02670.

Subsystem: Tryptophan metabolism